Threonine and Lysine Metabolism in an organism or community that the file does not name
Subsystem of 1101 (emmaatlls/git_repository_emma), a genome-scale metabolic model of an organism or community that the file does not name. It holds 17 reactions and 30 genes.
The model file names no subsystems; reactions are grouped by the subsystem or pathway that their identifiers have in BiGG, VMH, KEGG or MetaCyc, so a group may be only a fragment of its pathway.

reaction | equation | compartment | EC | gene rule | PMID
ASPK: Aspartate kinase | L-Aspartate + ATP <-> 4-Phospho-L-aspartate + ADP | cytosol | 2.7.2.4 | HAOEBK_05419 | -
ASAD: Aspartate-semialdehyde dehydrogenase | L-Aspartate 4-semialdehyde + NADP+ + Phosphate <-> 4-Phospho-L-aspartate + H+ + NADPH | cytosol | 1.2.1.11 | HAOEBK_05841 | -
ATHRDHr: L-allo-threonine dehydrogenase | L-Allo-threonine + NADP+ <-> L-2-Amino-3-oxobutanoate + H+ + NADPH | cytosol | 1.1.1.381 | HAOEBK_00028 or HAOEBK_04301 | -
AOBUTDs: L-2-amino-3-oxobutanoate decarboxylation (spontaneous) | L-2-Amino-3-oxobutanoate + H+ -> Aminoacetone + CO2 | cytosol | 1.1.1.381 | none (spontaneous) | -
HSDy: Homoserine dehydrogenase (NADPH) | L-Homoserine + NADP+ <-> L-Aspartate 4-semialdehyde + H+ + NADPH | cytosol | 1.1.1.3 | HAOEBK_03776 | -
DHDPS: Dihydrodipicolinate synthase | L-Aspartate 4-semialdehyde + Pyruvate -> 2,3-Dihydrodipicolinate + 2 H2O + H+ | cytosol | - | HAOEBK_00751 or HAOEBK_00949 or HAOEBK_01829 or HAOEBK_02065 or HAOEBK_03227 | -
DHDPRy: Dihydrodipicolinate reductase (NADPH) | 2,3-Dihydrodipicolinate + H+ + NADPH -> NADP+ + 2,3,4,5-Tetrahydrodipicolinate | cytosol | 1.3.1.26 | HAOEBK_01998 | -
THDPS: Tetrahydrodipicolinate succinylase | H2O + Succinyl-CoA + 2,3,4,5-Tetrahydrodipicolinate -> CoA + N-Succinyl-2-L-amino-6-oxoheptanedioate | cytosol | 2.3.1.117 | HAOEBK_02289 | -
SDPTA: Succinyldiaminopimelate transaminase | 2-Oxoglutarate + N-Succinyl-LL-2,6-diaminoheptanedioate <-> L-Glutamate + N-Succinyl-2-L-amino-6-oxoheptanedioate | cytosol | 2.6.1.17 | HAOEBK_00365 or HAOEBK_00904 or HAOEBK_02341 or HAOEBK_04265 | -
HSK: Homoserine kinase | ATP + L-Homoserine -> ADP + H+ + O-Phospho-L-homoserine | cytosol | 2.7.1.39 | HAOEBK_02916 | -
THRS: Threonine synthase | H2O + O-Phospho-L-homoserine -> Phosphate + L-Threonine | cytosol | 4.2.3.1 | HAOEBK_02928 | -
THRA: Threonine aldolase | L-Threonine -> Acetaldehyde + Glycine | cytosol | 4.1.2.48, 4.1.2.5 | HAOEBK_00240 or HAOEBK_01359 or HAOEBK_03388 or HAOEBK_05094 | -
SDPDS: Succinyl-diaminopimelate desuccinylase | H2O + N-Succinyl-LL-2,6-diaminoheptanedioate -> LL-2,6-Diaminoheptanedioate + Succinate | cytosol | 3.5.1.18 | HAOEBK_01363 or HAOEBK_02287 | -
DAPE: Diaminopimelate epimerase | LL-2,6-Diaminoheptanedioate <-> Meso-2,6-Diaminoheptanedioate | cytosol | 5.1.1.7 | HAOEBK_00470 or HAOEBK_05722 | -
DAPDC: Diaminopimelate decarboxylase | Meso-2,6-Diaminoheptanedioate + H+ -> CO2 + L-Lysine | cytosol | 4.1.1.20 | HAOEBK_05528 | -
LYSDC: Lysine decarboxylase | H+ + L-Lysine -> 1,5-Diaminopentane + CO2 | cytosol | 4.1.1.18 | HAOEBK_01139 or HAOEBK_02290 or HAOEBK_03278 | -
THRA2: L-allo-Threonine Aldolase | L-Allo-threonine -> Acetaldehyde + Glycine | cytosol | - | HAOEBK_01359 or HAOEBK_03388 or HAOEBK_05094 | -

Genes: HAOEBK_05841, HAOEBK_05419, HAOEBK_00028, HAOEBK_04301, HAOEBK_05528, HAOEBK_00470, HAOEBK_05722, HAOEBK_01998, HAOEBK_00751, HAOEBK_00949, HAOEBK_01829, HAOEBK_02065, HAOEBK_03227, HAOEBK_03776, HAOEBK_02916, HAOEBK_01139, HAOEBK_02290, HAOEBK_03278, HAOEBK_01363, HAOEBK_02287, HAOEBK_00365, HAOEBK_00904, HAOEBK_02341, HAOEBK_04265, HAOEBK_02289, HAOEBK_00240, HAOEBK_01359, HAOEBK_03388, HAOEBK_05094, HAOEBK_02928